AGORA2 Erysipelotrichaceae nov ERR1022417: Vitamin B12 metabolism
Organism: Erysipelotrichaceae nov ERR1022417
11 reactions and 2 genes.

1. Cobinamide adenyltransferase, EC 2.5.1.17
   ATP + Cobinamide + proton <=> Adenosyl cobinamide + triphosphate(5-)  (cytosol)
   Genes: ERR1022417.contigs.RAST.CDS.446
   MetaNetX MNXR81868

2. Adenosyl cobinamide kinase, EC 2.7.1.156
   Adenosyl cobinamide + ATP => Adenosyl cobinamide phosphate + ADP + proton  (cytosol)
   MetaNetX MNXR81559

3. Adenosyl cobinamide phosphate guanyltransferase, EC 2.7.1.156
   Adenosyl cobinamide phosphate + GTP + proton => Adenosine-GDP-cobinamide + Diphosphate  (cytosol)
   MetaNetX MNXR356

4. Adenosylcobalamin 5-phosphate synthase, EC 3.1.3.73
   Adenosine-GDP-cobinamide + N1-(alpha-D-ribosyl)-5,6-dimethylbenzimidazole => Adenosylcobalamin + GMP + proton  (cytosol)
   MetaNetX MNXR81563

5. Oxygen Independent coproporphyrinogen-III oxidase, EC 1.3.99.22
   2 S-Adenosyl-L-methionine + Coproporphyrinogen III => 2 Carbon dioxide + 2 5-Deoxyadenosine + 2 L-methionine + Protoporphyrinogen IX  (cytosol)
   MetaNetX MNXR1273

6. cob(I)yrinic acid a,c-diamide adenosyltransferase, EC 2.5.1.17
   ATP + Cob(I)yrinate a,c diamide + proton => Adenosyl cobyrinate diamide + triphosphate(5-)  (cytosol)
   Genes: ERR1022417.contigs.RAST.CDS.446
   MetaNetX MNXR82082

7. alpha-ribazole 5-phosphate phosphatase, EC 3.1.3.-
   N1-(5-Phospho-alpha-D-ribosyl)-5,6-dimethylbenzimidazole + Water => hydrogenphosphate + N1-(alpha-D-ribosyl)-5,6-dimethylbenzimidazole  (cytosol)
   MetaNetX MNXR4671

8. S adenosyl L methionine uroporphyrinogen III C methyltransferase
   S-Adenosyl-L-methionine + Uroporphyrinogen III <=> S-Adenosyl-L-homocysteine + proton + Precorrin 1  (cytosol)
   Genes: ERR1022417.contigs.RAST.CDS.494
   MetaNetX MNXR5475

9. S adenosyl L methionine precorrin 1 C methyltransferase
   S-Adenosyl-L-methionine + Precorrin 1 <=> S-Adenosyl-L-homocysteine + dihydrosirohydrochlorin  (cytosol)
   Genes: ERR1022417.contigs.RAST.CDS.494
   MetaNetX MNXR6043

10. sirohydrochlorin dehydrogenase (NAD), EC 1.3.1.76, 2.1.1.107
   dihydrosirohydrochlorin + Nicotinamide adenine dinucleotide => proton + Nicotinamide adenine dinucleotide - reduced + sirohydrochlorin  (cytosol)
   MetaNetX MNXR69898

11. sirohydrochlorin ferrochelatase, EC 2.1.1.107, 1.3.1.76, 4.99.1.4
   Fe2+ + sirohydrochlorin => 3 proton + Siroheme  (cytosol)
   MetaNetX MNXR69900

Genes: ERR1022417.contigs.RAST.CDS.446, ERR1022417.contigs.RAST.CDS.494